Pathway: Metabolic pathways - Amedibacterium intestinale 9CBEGH2 (part 1 of 3)
KEGG pathway absi01100
Organism: Amedibacterium intestinale 9CBEGH2 (Prokaryotes > Bacteria > other Bacillota > Amedibacterium)
Derived from the reference map by orthology, which does not show that the pathway is active here.
Class: Pathway map

Glycolysis (Embden-Meyerhof pathway), glucose => pyruvate (module M00001, complete in this genome):
1. alpha-D-Glucose <=> alpha-D-Glucose 6-phosphate. ATP + alpha-D-Glucose <=> ADP + alpha-D-Glucose 6-phosphate (R01786, EC 2.7.1.2). Catalysed by glucokinase: glcK_1 (A9CBEGH2_12930), glcK_2 (A9CBEGH2_15880), A9CBEGH2_18310, glcK_3 (A9CBEGH2_20510).
2. alpha-D-Glucose 6-phosphate <=> D-Fructose 6-phosphate (R13199, EC 5.3.1.9). Catalysed by glucose-6-phosphate isomerase: pgi (A9CBEGH2_02380); glucose-6-phosphate isomerase, archaeal: A9CBEGH2_12700.
3. D-Fructose 6-phosphate <=> D-Fructose 1,6-bisphosphate. ATP + D-Fructose 6-phosphate <=> ADP + D-Fructose 1,6-bisphosphate (R00756, EC 2.7.1.11). Catalysed by 6-phosphofructokinase 1: pfkA (A9CBEGH2_04060).
4. D-Fructose 1,6-bisphosphate <=> Glycerone phosphate + D-Glyceraldehyde 3-phosphate (R01068, EC 4.1.2.13). Catalysed by fructose-bisphosphate aldolase, class II: A9CBEGH2_20560, A9CBEGH2_20570, A9CBEGH2_21300.
5. Glycerone phosphate <=> D-Glyceraldehyde 3-phosphate. D-Glyceraldehyde 3-phosphate <=> Glycerone phosphate (R01015, EC 5.3.1.1). Catalysed by triosephosphate isomerase (TIM): tpiA (A9CBEGH2_23930).
6. D-Glyceraldehyde 3-phosphate <=> 3-Phospho-D-glyceroyl phosphate. D-Glyceraldehyde 3-phosphate + Orthophosphate + NAD+ <=> 3-Phospho-D-glyceroyl phosphate + NADH + H+ (R01061, EC 1.2.1.12). Catalysed by glyceraldehyde 3-phosphate dehydrogenase (phosphorylating): gapA (A9CBEGH2_14810).
7. 3-Phospho-D-glyceroyl phosphate <=> 3-Phospho-D-glycerate. ATP + 3-Phospho-D-glycerate <=> ADP + 3-Phospho-D-glyceroyl phosphate (R01512, EC 2.7.2.3). Catalysed by phosphoglycerate kinase: pgk (A9CBEGH2_23920).
8. 3-Phospho-D-glycerate <=> 2-Phospho-D-glycerate. 2-Phospho-D-glycerate <=> 3-Phospho-D-glycerate (R01518, EC 5.4.2.12). Catalysed by 2,3-bisphosphoglycerate-independent phosphoglycerate mutase: gpmI (A9CBEGH2_21450).
9. 2-Phospho-D-glycerate <=> Phosphoenolpyruvate. 2-Phospho-D-glycerate <=> Phosphoenolpyruvate + H2O (R00658, EC 4.2.1.11). Catalysed by enolase 1/2/3: eno (A9CBEGH2_14700).
10. Phosphoenolpyruvate <=> Pyruvate. ATP + Pyruvate <=> ADP + Phosphoenolpyruvate (R00200, EC 2.7.1.40). Catalysed by pyruvate kinase: pyk (A9CBEGH2_04070).

Riboflavin biosynthesis, plants and bacteria, GTP => riboflavin/FMN/FAD (module M00125, complete in this genome):
1. GTP <=> 2,5-Diamino-6-(5-phospho-D-ribosylamino)pyrimidin-4(3H)-one. GTP + 4 H2O <=> Formate + 2,5-Diamino-6-(5-phospho-D-ribosylamino)pyrimidin-4(3H)-one + 2 Orthophosphate (R00425, EC 3.5.4.25). Catalysed by 3,4-dihydroxy 2-butanone 4-phosphate synthase / GTP cyclohydrolase II: ribA (A9CBEGH2_18730).
2. 2,5-Diamino-6-(5-phospho-D-ribosylamino)pyrimidin-4(3H)-one <=> 5-Amino-6-(5'-phosphoribosylamino)uracil. 2,5-Diamino-6-(5-phospho-D-ribosylamino)pyrimidin-4(3H)-one + H2O <=> 5-Amino-6-(5'-phosphoribosylamino)uracil + Ammonia (R03459, EC 3.5.4.26). Catalysed by diaminohydroxyphosphoribosylaminopyrimidine deaminase / 5-amino-6-(5-phosphoribosylamino)uracil reductase: ribD (A9CBEGH2_18710).
3. 5-Amino-6-(5'-phosphoribosylamino)uracil <=> 5-Amino-6-(5'-phospho-D-ribitylamino)uracil. 5-Amino-6-(5'-phospho-D-ribitylamino)uracil + NADP+ <=> 5-Amino-6-(5'-phosphoribosylamino)uracil + NADPH + H+ (R03458, EC 1.1.1.193). Catalysed by diaminohydroxyphosphoribosylaminopyrimidine deaminase / 5-amino-6-(5-phosphoribosylamino)uracil reductase: ribD.
4. 5-Amino-6-(5'-phospho-D-ribitylamino)uracil <=> 5-Amino-6-(1-D-ribitylamino)uracil. 5-Amino-6-(5'-phospho-D-ribitylamino)uracil + H2O <=> 5-Amino-6-(1-D-ribitylamino)uracil + Orthophosphate (R07280, EC 3.1.3.104). Catalysed by 5-amino-6-(5-phospho-D-ribitylamino)uracil phosphatase: A9CBEGH2_13160.
5. New starting compound: D-Ribulose 5-phosphate <=> L-3,4-Dihydroxybutan-2-one 4-phosphate. D-Ribulose 5-phosphate <=> L-3,4-Dihydroxybutan-2-one 4-phosphate + Formate (R07281, EC 4.1.99.12). Catalysed by 3,4-dihydroxy 2-butanone 4-phosphate synthase / GTP cyclohydrolase II: ribA.
6. 5-Amino-6-(1-D-ribitylamino)uracil + L-3,4-Dihydroxybutan-2-one 4-phosphate <=> 6,7-Dimethyl-8-(D-ribityl)lumazine. 5-Amino-6-(1-D-ribitylamino)uracil + L-3,4-Dihydroxybutan-2-one 4-phosphate <=> 6,7-Dimethyl-8-(D-ribityl)lumazine + 2 H2O + Orthophosphate (R04457, EC 2.5.1.78). Catalysed by 6,7-dimethyl-8-ribityllumazine synthase: ribH (A9CBEGH2_18740).
7. 6,7-Dimethyl-8-(D-ribityl)lumazine <=> Riboflavin. 2 6,7-Dimethyl-8-(D-ribityl)lumazine <=> Riboflavin + 5-Amino-6-(1-D-ribitylamino)uracil (R00066, EC 2.5.1.9). Catalysed by riboflavin synthase: ribC (A9CBEGH2_18720).
8. Riboflavin <=> FMN. ATP + Riboflavin <=> ADP + FMN (R00549, EC 2.7.1.26). Catalysed by riboflavin kinase / FMN adenylyltransferase: ribF (A9CBEGH2_06860).
9. FMN <=> FAD. ATP + FMN <=> Diphosphate + FAD (R00161, EC 2.7.7.2). Catalysed by riboflavin kinase / FMN adenylyltransferase: ribF.

UDP-MurNAc biosynthesis, Fru-6P => UDP-MurNAc (module M00995, complete in this genome):
1. D-Fructose 6-phosphate <=> D-Glucosamine 6-phosphate. L-Glutamine + D-Fructose 6-phosphate <=> L-Glutamate + D-Glucosamine 6-phosphate (R00768, EC 2.6.1.16). Catalysed by glutamine---fructose-6-phosphate transaminase (isomerizing): glmS (A9CBEGH2_16680).
2. D-Glucosamine 6-phosphate <=> alpha-D-Glucosamine 1-phosphate. alpha-D-Glucosamine 1-phosphate <=> D-Glucosamine 6-phosphate (R02060, EC 5.4.2.10). Catalysed by phosphoglucosamine mutase: glmM (A9CBEGH2_16360).
3. alpha-D-Glucosamine 1-phosphate <=> N-Acetyl-alpha-D-glucosamine 1-phosphate. Acetyl-CoA + alpha-D-Glucosamine 1-phosphate <=> CoA + N-Acetyl-alpha-D-glucosamine 1-phosphate (R05332, EC 2.3.1.157). Catalysed by bifunctional UDP-N-acetylglucosamine pyrophosphorylase / glucosamine-1-phosphate N-acetyltransferase: glmU (A9CBEGH2_20120).
4. N-Acetyl-alpha-D-glucosamine 1-phosphate <=> UDP-N-acetyl-alpha-D-glucosamine. UTP + N-Acetyl-alpha-D-glucosamine 1-phosphate <=> Diphosphate + UDP-N-acetyl-alpha-D-glucosamine (R00416, EC 2.7.7.23). Catalysed by bifunctional UDP-N-acetylglucosamine pyrophosphorylase / glucosamine-1-phosphate N-acetyltransferase: glmU.
5. UDP-N-acetyl-alpha-D-glucosamine <=> UDP-N-acetyl-3-(1-carboxyvinyl)-D-glucosamine. Phosphoenolpyruvate + UDP-N-acetyl-alpha-D-glucosamine <=> UDP-N-acetyl-3-(1-carboxyvinyl)-D-glucosamine + Orthophosphate (R00660, EC 2.5.1.7). Catalysed by UDP-N-acetylglucosamine 1-carboxyvinyltransferase: murA2 (A9CBEGH2_17710).
6. UDP-N-acetyl-3-(1-carboxyvinyl)-D-glucosamine <=> UDP-N-acetylmuramate. UDP-N-acetylmuramate + NAD+ <=> UDP-N-acetyl-3-(1-carboxyvinyl)-D-glucosamine + NADH + H+ (R03191, EC 1.3.1.98). Catalysed by UDP-N-acetylmuramate dehydrogenase: murB1 (A9CBEGH2_10900). Alternatively: UDP-N-acetylmuramate + NADP+ <=> UDP-N-acetyl-3-(1-carboxyvinyl)-D-glucosamine + NADPH + H+ (R03192, EC 1.3.1.98). Catalysed by UDP-N-acetylmuramate dehydrogenase: murB1.

Pentose phosphate pathway, oxidative phase, glucose-6P => ribulose-5P (module M00006, complete in this genome):
1. beta-D-Glucose 6-phosphate <=> D-Glucono-1,5-lactone 6-phosphate. beta-D-Glucose 6-phosphate + NADP+ <=> D-Glucono-1,5-lactone 6-phosphate + NADPH + H+ (R02736, EC 1.1.1.363, 1.1.1.49). Catalysed by glucose-6-phosphate 1-dehydrogenase: zwf (A9CBEGH2_14990). Alternatively: beta-D-Glucose 6-phosphate + NAD+ <=> D-Glucono-1,5-lactone 6-phosphate + NADH + H+ (R10907, EC 1.1.1.363). Catalysed by glucose-6-phosphate 1-dehydrogenase: zwf.
2. D-Glucono-1,5-lactone 6-phosphate <=> 6-Phospho-D-gluconate. D-Glucono-1,5-lactone 6-phosphate + H2O <=> 6-Phospho-D-gluconate (R02035, EC 3.1.1.31). Catalysed by 6-phosphogluconolactonase: A9CBEGH2_15010.
3. 6-Phospho-D-gluconate <=> D-Ribulose 5-phosphate. 6-Phospho-D-gluconate + NADP+ <=> D-Ribulose 5-phosphate + CO2 + NADPH + H+ (R01528, EC 1.1.1.44). Catalysed by 6-phosphogluconate dehydrogenase: gnd (A9CBEGH2_15000). Alternatively: 6-Phospho-D-gluconate + NAD+ <=> D-Ribulose 5-phosphate + CO2 + NADH + H+ (R10221, EC 1.1.1.343). Catalysed by 6-phosphogluconate dehydrogenase: gnd.

Coenzyme A biosynthesis, pantothenate => CoA (module M00120, complete in this genome):
1. Pantothenate <=> D-4'-Phosphopantothenate. ATP + Pantothenate <=> ADP + D-4'-Phosphopantothenate (R03018, EC 2.7.1.33). Catalysed by type III pantothenate kinase: coaX (A9CBEGH2_01130).
2. D-4'-Phosphopantothenate <=> (R)-4'-Phosphopantothenoyl-L-cysteine. CTP + D-4'-Phosphopantothenate + L-Cysteine <=> CMP + Diphosphate + (R)-4'-Phosphopantothenoyl-L-cysteine (R04231, EC 6.3.2.5). Catalysed by phosphopantothenoylcysteine decarboxylase / phosphopantothenate---cysteine ligase: coaBC (A9CBEGH2_01140).
3. (R)-4'-Phosphopantothenoyl-L-cysteine <=> Pantetheine 4'-phosphate. (R)-4'-Phosphopantothenoyl-L-cysteine <=> Pantetheine 4'-phosphate + CO2 (R03269, EC 4.1.1.36). Catalysed by phosphopantothenoylcysteine decarboxylase / phosphopantothenate---cysteine ligase: coaBC.
4. Pantetheine 4'-phosphate <=> Dephospho-CoA. ATP + Pantetheine 4'-phosphate <=> Diphosphate + Dephospho-CoA (R03035, EC 2.7.7.3). Catalysed by pantetheine-phosphate adenylyltransferase: coaD (A9CBEGH2_09660).
5. Dephospho-CoA <=> CoA. ATP + Dephospho-CoA <=> ADP + CoA (R00130, EC 2.7.1.24). Catalysed by dephospho-CoA kinase: coaE (A9CBEGH2_04030).

C1-unit interconversion, prokaryotes (module M00140, complete in this genome):
1. Tetrahydrofolate <=> 5,10-Methylenetetrahydrofolate. 5,10-Methylenetetrahydrofolate + Glycine + H2O <=> Tetrahydrofolate + L-Serine (R00945, EC 2.1.2.1). Catalysed by glycine hydroxymethyltransferase: glyA (A9CBEGH2_18160).
2. 5,10-Methylenetetrahydrofolate <=> 5,10-Methenyltetrahydrofolate. 5,10-Methylenetetrahydrofolate + NADP+ <=> 5,10-Methenyltetrahydrofolate + NADPH (R01220, EC 1.5.1.5). Catalysed by methylenetetrahydrofolate dehydrogenase (NADP+) / methenyltetrahydrofolate cyclohydrolase: folD (A9CBEGH2_21350).
3. 5,10-Methenyltetrahydrofolate <=> 10-Formyltetrahydrofolate. 5,10-Methenyltetrahydrofolate + H2O <=> 10-Formyltetrahydrofolate + H+ (R01655, EC 3.5.4.9). Catalysed by methylenetetrahydrofolate dehydrogenase (NADP+) / methenyltetrahydrofolate cyclohydrolase: folD.
4. 10-Formyltetrahydrofolate <=> Tetrahydrofolate. Tetrahydrofolate + Formate + ATP <=> ADP + Orthophosphate + 10-Formyltetrahydrofolate (R00943, EC 6.3.4.3). Catalysed by formate--tetrahydrofolate ligase: fhs (A9CBEGH2_17740).

Formaldehyde assimilation, ribulose monophosphate pathway (module M00345, complete in this genome):
1. D-Ribulose 5-phosphate + Formaldehyde <=> D-arabino-Hex-3-ulose 6-phosphate (R05338, EC 4.1.2.43). Catalysed by 3-hexulose-6-phosphate synthase: hxlA (A9CBEGH2_06030).
2. D-arabino-Hex-3-ulose 6-phosphate <=> D-Fructose 6-phosphate (R05339, EC 5.3.1.27). Catalysed by 6-phospho-3-hexuloisomerase: hxlB (A9CBEGH2_06040).
3. D-Fructose 6-phosphate <=> D-Fructose 1,6-bisphosphate. Reaction R00756 (pfkA), as in step 3 of module M00001.
4. D-Fructose 1,6-bisphosphate <=> D-Glyceraldehyde 3-phosphate. Reaction R01068 (A9CBEGH2_20560, A9CBEGH2_20570, A9CBEGH2_21300), as in step 4 of module M00001.

Thiamine salvage pathway, HMP/HET => TMP (module M00899, complete in this genome):
1. 5-(2-Hydroxyethyl)-4-methylthiazole <=> 4-Methyl-5-(2-phosphooxyethyl)thiazole. ATP + 5-(2-Hydroxyethyl)-4-methylthiazole <=> ADP + 4-Methyl-5-(2-phosphooxyethyl)thiazole (R04448, EC 2.7.1.50). Catalysed by hydroxyethylthiazole kinase: thiM (A9CBEGH2_07340).
2. New starting compound: 4-Amino-5-hydroxymethyl-2-methylpyrimidine <=> 4-Amino-2-methyl-5-(phosphooxymethyl)pyrimidine. ATP + 4-Amino-5-hydroxymethyl-2-methylpyrimidine <=> ADP + 4-Amino-2-methyl-5-(phosphooxymethyl)pyrimidine (R03471, EC 2.7.1.49). Catalysed by hydroxymethylpyrimidine/phosphomethylpyrimidine kinase: thiK (A9CBEGH2_07310).
3. 4-Amino-2-methyl-5-(phosphooxymethyl)pyrimidine <=> 4-Amino-5-hydroxymethyl-2-methylpyrimidine diphosphate. ATP + 4-Amino-2-methyl-5-(phosphooxymethyl)pyrimidine <=> ADP + 4-Amino-5-hydroxymethyl-2-methylpyrimidine diphosphate (R04509, EC 2.7.4.7). Catalysed by hydroxymethylpyrimidine/phosphomethylpyrimidine kinase: thiK.
4. 4-Amino-5-hydroxymethyl-2-methylpyrimidine diphosphate + 4-Methyl-5-(2-phosphooxyethyl)thiazole <=> Thiamin monophosphate. 4-Amino-5-hydroxymethyl-2-methylpyrimidine diphosphate + 4-Methyl-5-(2-phosphooxyethyl)thiazole <=> Diphosphate + Thiamin monophosphate (R03223, EC 2.5.1.3). Catalysed by thiamine-phosphate pyrophosphorylase: thiE (A9CBEGH2_07330).

Glycogen biosynthesis, glucose-1P => glycogen/starch (module M00854, complete in this genome):
1. D-Glucose 1-phosphate <=> UDP-glucose. Reaction R00289. No gene is listed for this step.
2. UDP-glucose <=> Amylose. Reaction R00292. No gene is listed for this step.
3. From the substrate of step 1: D-Glucose 1-phosphate <=> ADP-glucose. ATP + D-Glucose 1-phosphate <=> Diphosphate + ADP-glucose (R00948, EC 2.7.7.27). Catalysed by glucose-1-phosphate adenylyltransferase: glgD (A9CBEGH2_15340), glgC (A9CBEGH2_15350).
4. ADP-glucose <=> Amylose. ADP-glucose + Amylose <=> ADP + Amylose (R02421, EC 2.4.1.21). Catalysed by starch synthase: glgA (A9CBEGH2_15330).
5. Amylose <=> Starch (R02110, EC 2.4.1.18). Catalysed by 1,4-alpha-glucan branching enzyme: glgB (A9CBEGH2_24140).

Cysteine biosynthesis, serine => cysteine (module M00021, complete in this genome):
1. L-Serine <=> O-Acetyl-L-serine. L-Serine + Acetyl-CoA <=> O-Acetyl-L-serine + CoA (R00586, EC 2.3.1.30). Catalysed by serine O-acetyltransferase: cysE (A9CBEGH2_03220).
2. O-Acetyl-L-serine + Hydrogen sulfide <=> L-Cysteine. O-Acetyl-L-serine + Hydrogen sulfide <=> L-Cysteine + Acetate (R00897, EC 2.5.1.47). Catalysed by cysteine synthase: cysK (A9CBEGH2_03210).

Phosphate acetyltransferase-acetate kinase pathway, acetyl-CoA => acetate (module M00579, complete in this genome):
1. Acetyl-CoA <=> Acetyl phosphate. Acetyl-CoA + Orthophosphate <=> CoA + Acetyl phosphate (R00230, EC 2.3.1.8). Catalysed by phosphate acetyltransferase: eutD_1 (A9CBEGH2_18840), eutD_2 (A9CBEGH2_18850).
2. Acetyl phosphate <=> Acetate. ATP + Acetate <=> ADP + Acetyl phosphate (R00315, EC 2.7.2.1). Catalysed by acetate kinase: ackA (A9CBEGH2_05220).

Glycogen degradation, glycogen => glucose-6P (module M00855, complete in this genome):
1. Starch <=> D-Glucose 1-phosphate. Starch + Orthophosphate <=> Amylose + D-Glucose 1-phosphate (R02111, EC 2.4.1.1). Catalysed by glycogen phosphorylase: A9CBEGH2_00210; 4-alpha-glucanotransferase: malA (A9CBEGH2_13010); pullulanase: amyX (A9CBEGH2_00220).
2. D-Glucose 1-phosphate <=> D-Glucose 6-phosphate (R08639, EC 5.4.2.2). Catalysed by phosphoglucomutase: pgcA (A9CBEGH2_24130).

UDP-GlcA/GalA biosynthesis, UDP-Glc => UDP-GlcA => UDP-GalA (module M00999, complete in this genome):
1. UDP-glucose <=> UDP-glucuronate. UDP-glucose + H2O + 2 NAD+ <=> UDP-glucuronate + 2 NADH + 2 H+ (R00286, EC 1.1.1.22). Catalysed by UDPglucose 6-dehydrogenase: ugd (A9CBEGH2_21850).
2. UDP-glucuronate <=> UDP-D-galacturonate (R01385, EC 5.1.3.6). Catalysed by UDP-glucuronate 4-epimerase: A9CBEGH2_21840.

UDP-Galf biosynthesis, UDP-Glc => UDP-Galf (module M01004, complete in this genome):
1. UDP-glucose <=> UDP-alpha-D-galactose (R00291, EC 5.1.3.2). Catalysed by UDP-glucose 4-epimerase: galE (A9CBEGH2_22290).
2. UDP-alpha-D-galactose <=> UDP-alpha-D-galactofuranose (R00505, EC 5.4.99.9). Catalysed by UDP-galactopyranose mutase: A9CBEGH2_11190.

Pentose phosphate pathway (Pentose phosphate cycle) (module M00004, partly present):
1. beta-D-Glucose 6-phosphate <=> D-Glucono-1,5-lactone 6-phosphate. Reaction R02736 (zwf), as in step 1 of module M00006. Alternatively: Reaction R10907 (zwf), as in step 1 of module M00006.
2. D-Glucono-1,5-lactone 6-phosphate <=> 6-Phospho-D-gluconate. Reaction R02035 (A9CBEGH2_15010), as in step 2 of module M00006.
3. 6-Phospho-D-gluconate <=> D-Ribulose 5-phosphate. Reaction R01528 (gnd), as in step 3 of module M00006. Alternatively: Reaction R10221 (gnd), as in step 3 of module M00006.
4. D-Ribulose 5-phosphate <=> D-Xylulose 5-phosphate (R01529, EC 5.1.3.1). Catalysed by ribulose-phosphate 3-epimerase: A9CBEGH2_11430.
5. From the product of step 3: D-Ribulose 5-phosphate <=> D-Ribose 5-phosphate. D-Ribose 5-phosphate <=> D-Ribulose 5-phosphate (R01056, EC 5.3.1.6). Catalysed by ribose 5-phosphate isomerase B: ywlF (A9CBEGH2_16850).
6. D-Ribose 5-phosphate + D-Xylulose 5-phosphate <=> Sedoheptulose 7-phosphate + D-Glyceraldehyde 3-phosphate. Sedoheptulose 7-phosphate + D-Glyceraldehyde 3-phosphate <=> D-Ribose 5-phosphate + D-Xylulose 5-phosphate (R01641, EC 2.2.1.1). Catalysed by transketolase: A9CBEGH2_12440, tkt (A9CBEGH2_12450).
7. Sedoheptulose 7-phosphate + D-Glyceraldehyde 3-phosphate <=> D-Erythrose 4-phosphate + D-Fructose 6-phosphate. Reaction R08575. No gene is listed for this step.
8. D-Erythrose 4-phosphate + D-Xylulose 5-phosphate <=> D-Fructose 6-phosphate + D-Glyceraldehyde 3-phosphate. D-Fructose 6-phosphate + D-Glyceraldehyde 3-phosphate <=> D-Erythrose 4-phosphate + D-Xylulose 5-phosphate (R01067, EC 2.2.1.1). Catalysed by transketolase: A9CBEGH2_12440, tkt.
9. D-Fructose 6-phosphate <=> alpha-D-Glucose 6-phosphate. Reaction R13199 (pgi, A9CBEGH2_12700), as in step 2 of module M00001.
10. alpha-D-Glucose 6-phosphate <=> beta-D-Glucose 6-phosphate (R02739, EC 5.3.1.9). Catalysed by glucose-6-phosphate isomerase: pgi; glucose-6-phosphate isomerase, archaeal: A9CBEGH2_12700.

De novo purine biosynthesis, PRPP + glutamine => IMP (module M00048, partly present):
1. 5-Phospho-alpha-D-ribose 1-diphosphate + L-Glutamine <=> 5-Phosphoribosylamine. 5-Phosphoribosylamine + Diphosphate + L-Glutamate <=> L-Glutamine + 5-Phospho-alpha-D-ribose 1-diphosphate + H2O (R01072, EC 2.4.2.14). Catalysed by amidophosphoribosyltransferase: A9CBEGH2_00830.
2. 5-Phosphoribosylamine <=> 5'-Phosphoribosylglycinamide. ATP + 5-Phosphoribosylamine + Glycine <=> ADP + Orthophosphate + 5'-Phosphoribosylglycinamide (R04144, EC 6.3.4.13). Catalysed by phosphoribosylamine---glycine ligase: purD (A9CBEGH2_17750).
3. 5'-Phosphoribosylglycinamide <=> 5'-Phosphoribosyl-N-formylglycinamide. 10-Formyltetrahydrofolate + 5'-Phosphoribosylglycinamide <=> Tetrahydrofolate + 5'-Phosphoribosyl-N-formylglycinamide (R04325, EC 2.1.2.2). Catalysed by phosphoribosylglycinamide formyltransferase 1: purN (A9CBEGH2_18880).
4. 5'-Phosphoribosyl-N-formylglycinamide <=> 2-(Formamido)-N1-(5'-phosphoribosyl)acetamidine. ATP + 5'-Phosphoribosyl-N-formylglycinamide + L-Glutamine + H2O <=> ADP + Orthophosphate + 2-(Formamido)-N1-(5'-phosphoribosyl)acetamidine + L-Glutamate (R04463, EC 6.3.5.3). Catalysed by phosphoribosylformylglycinamidine synthase: purQ_purL (A9CBEGH2_18900).
5. 2-(Formamido)-N1-(5'-phosphoribosyl)acetamidine <=> Aminoimidazole ribotide. ATP + 2-(Formamido)-N1-(5'-phosphoribosyl)acetamidine <=> ADP + Orthophosphate + Aminoimidazole ribotide (R04208, EC 6.3.3.1). Catalysed by phosphoribosylformylglycinamidine cyclo-ligase: purM (A9CBEGH2_18890).
6. Aminoimidazole ribotide <=> 5-Carboxyamino-1-(5-phospho-D-ribosyl)imidazole. Reaction R07404. No gene is listed for this step.
7. 5-Carboxyamino-1-(5-phospho-D-ribosyl)imidazole <=> 1-(5-Phospho-D-ribosyl)-5-amino-4-imidazolecarboxylate (R07405, EC 5.4.99.18). Catalysed by 5-(carboxyamino)imidazole ribonucleotide mutase: purE (A9CBEGH2_18910).
8. 1-(5-Phospho-D-ribosyl)-5-amino-4-imidazolecarboxylate <=> 1-(5'-Phosphoribosyl)-5-amino-4-(N-succinocarboxamide)-imidazole. ATP + 1-(5-Phospho-D-ribosyl)-5-amino-4-imidazolecarboxylate + L-Aspartate <=> ADP + Orthophosphate + 1-(5'-Phosphoribosyl)-5-amino-4-(N-succinocarboxamide)-imidazole (R04591, EC 6.3.2.6). Catalysed by phosphoribosylaminoimidazole-succinocarboxamide synthase: purC (A9CBEGH2_06510).
9. 1-(5'-Phosphoribosyl)-5-amino-4-(N-succinocarboxamide)-imidazole <=> 1-(5'-Phosphoribosyl)-5-amino-4-imidazolecarboxamide. 1-(5'-Phosphoribosyl)-5-amino-4-(N-succinocarboxamide)-imidazole <=> Fumarate + 1-(5'-Phosphoribosyl)-5-amino-4-imidazolecarboxamide (R04559, EC 4.3.2.2). Catalysed by adenylosuccinate lyase: A9CBEGH2_06520.
10. 1-(5'-Phosphoribosyl)-5-amino-4-imidazolecarboxamide <=> 1-(5'-Phosphoribosyl)-5-formamido-4-imidazolecarboxamide. 10-Formyltetrahydrofolate + 1-(5'-Phosphoribosyl)-5-amino-4-imidazolecarboxamide <=> Tetrahydrofolate + 1-(5'-Phosphoribosyl)-5-formamido-4-imidazolecarboxamide (R04560, EC 2.1.2.3). Catalysed by phosphoribosylaminoimidazolecarboxamide formyltransferase / IMP cyclohydrolase: purH (A9CBEGH2_18870).
11. 1-(5'-Phosphoribosyl)-5-formamido-4-imidazolecarboxamide <=> IMP. IMP + H2O <=> 1-(5'-Phosphoribosyl)-5-formamido-4-imidazolecarboxamide (R01127, EC 3.5.4.10). Catalysed by phosphoribosylaminoimidazolecarboxamide formyltransferase / IMP cyclohydrolase: purH.

C5 isoprenoid biosynthesis, non-mevalonate pathway (module M00096, partly present):
1. D-Glyceraldehyde 3-phosphate + Pyruvate <=> 1-Deoxy-D-xylulose 5-phosphate. Pyruvate + D-Glyceraldehyde 3-phosphate <=> 1-Deoxy-D-xylulose 5-phosphate + CO2 (R05636, EC 2.2.1.7). Catalysed by 1-deoxy-D-xylulose-5-phosphate synthase: dxs (A9CBEGH2_06670), A9CBEGH2_18570.
2. 1-Deoxy-D-xylulose 5-phosphate <=> 2-C-Methyl-D-erythritol 4-phosphate. 2-C-Methyl-D-erythritol 4-phosphate + NADP+ <=> 1-Deoxy-D-xylulose 5-phosphate + NADPH + H+ (R05688, EC 1.1.1.267). Catalysed by 1-deoxy-D-xylulose-5-phosphate reductoisomerase: dxr2 (A9CBEGH2_08720).
3. 2-C-Methyl-D-erythritol 4-phosphate <=> 4-(Cytidine 5'-diphospho)-2-C-methyl-D-erythritol. 2-C-Methyl-D-erythritol 4-phosphate + CTP <=> 4-(Cytidine 5'-diphospho)-2-C-methyl-D-erythritol + Diphosphate (R05633, EC 2.7.7.60). Catalysed by 2-C-methyl-D-erythritol 4-phosphate cytidylyltransferase: ispD (A9CBEGH2_16640).
4. 4-(Cytidine 5'-diphospho)-2-C-methyl-D-erythritol <=> 2-Phospho-4-(cytidine 5'-diphospho)-2-C-methyl-D-erythritol. 4-(Cytidine 5'-diphospho)-2-C-methyl-D-erythritol + ATP <=> 2-Phospho-4-(cytidine 5'-diphospho)-2-C-methyl-D-erythritol + ADP (R05634, EC 2.7.1.148). Catalysed by 4-diphosphocytidyl-2-C-methyl-D-erythritol kinase: ispE (A9CBEGH2_17660).
5. 2-Phospho-4-(cytidine 5'-diphospho)-2-C-methyl-D-erythritol <=> 2-C-Methyl-D-erythritol 2,4-cyclodiphosphate. 2-Phospho-4-(cytidine 5'-diphospho)-2-C-methyl-D-erythritol <=> 2-C-Methyl-D-erythritol 2,4-cyclodiphosphate + CMP (R05637, EC 4.6.1.12). Catalysed by 2-C-methyl-D-erythritol 2,4-cyclodiphosphate synthase: ispF (A9CBEGH2_21610).
6. 2-C-Methyl-D-erythritol 2,4-cyclodiphosphate <=> 1-Hydroxy-2-methyl-2-butenyl 4-diphosphate. 2-C-Methyl-D-erythritol 2,4-cyclodiphosphate + 2 Reduced ferredoxin <=> 1-Hydroxy-2-methyl-2-butenyl 4-diphosphate + H2O + 2 Oxidized ferredoxin (R08689, EC 1.17.7.1). Catalysed by (E)-4-hydroxy-3-methylbut-2-enyl-diphosphate synthase: ispG (A9CBEGH2_06260). Alternatively: 1-Hydroxy-2-methyl-2-butenyl 4-diphosphate + H2O + Oxidized flavodoxin <=> 2-C-Methyl-D-erythritol 2,4-cyclodiphosphate + Reduced flavodoxin (R10859, EC 1.17.7.3). Catalysed by (E)-4-hydroxy-3-methylbut-2-enyl-diphosphate synthase: ispG.
7. 1-Hydroxy-2-methyl-2-butenyl 4-diphosphate <=> Isopentenyl diphosphate. 1-Hydroxy-2-methyl-2-butenyl 4-diphosphate + 2 Reduced ferredoxin + 2 H+ <=> Isopentenyl diphosphate + 2 Oxidized ferredoxin + H2O (R05884, EC 1.17.7.4). Catalysed by 4-hydroxy-3-methylbut-2-en-1-yl diphosphate reductase: ispH (A9CBEGH2_06230).
8. Isopentenyl diphosphate <=> Dimethylallyl diphosphate. Reaction R01123. No gene is listed for this step.

De novo pyrimidine biosynthesis, glutamine (+ PRPP) => UMP (module M00051, partly present):
1. L-Glutamine <=> Carbamoyl phosphate. 2 ATP + L-Glutamine + HCO3- + H2O <=> 2 ADP + Orthophosphate + L-Glutamate + Carbamoyl phosphate (R00575, EC 6.3.5.5). Catalysed by carbamoyl-phosphate synthase large subunit: carB (A9CBEGH2_10710); carbamoyl-phosphate synthase small subunit: carA (A9CBEGH2_10720).
2. Carbamoyl phosphate <=> N-Carbamoyl-L-aspartate. Carbamoyl phosphate + L-Aspartate <=> Orthophosphate + N-Carbamoyl-L-aspartate (R01397, EC 2.1.3.2). Catalysed by aspartate carbamoyltransferase catalytic subunit: pyrB (A9CBEGH2_10780).
3. N-Carbamoyl-L-aspartate <=> (S)-Dihydroorotate. (S)-Dihydroorotate + H2O <=> N-Carbamoyl-L-aspartate (R01993, EC 3.5.2.3). Catalysed by dihydroorotase: pyrC (A9CBEGH2_10770).
4. (S)-Dihydroorotate <=> Orotate. (S)-Dihydroorotate + NAD+ <=> Orotate + H+ + NADH (R01869, EC 1.3.1.14). Catalysed by dihydroorotate dehydrogenase electron transfer subunit: pyrK (A9CBEGH2_10760); dihydroorotate dehydrogenase (NAD+) catalytic subunit: pyrD (A9CBEGH2_10750).
5. Orotate + 5-Phospho-alpha-D-ribose 1-diphosphate <=> Orotidine 5'-phosphate. Orotidine 5'-phosphate + Diphosphate <=> Orotate + 5-Phospho-alpha-D-ribose 1-diphosphate (R01870, EC 2.4.2.10). Catalysed by orotate phosphoribosyltransferase: pyrE (A9CBEGH2_10730).
6. Orotidine 5'-phosphate <=> UMP. Orotidine 5'-phosphate <=> UMP + CO2 (R00965, EC 4.1.1.23). Catalysed by orotidine-5'-phosphate decarboxylase: pyrF (A9CBEGH2_10740).

Lysine biosynthesis, DAP aminotransferase pathway, aspartate => lysine (module M00527, partly present):
1. L-Aspartate <=> 4-Phospho-L-aspartate. ATP + L-Aspartate <=> ADP + 4-Phospho-L-aspartate (R00480, EC 2.7.2.4). Catalysed by aspartate kinase: A9CBEGH2_16540.
2. 4-Phospho-L-aspartate <=> L-Aspartate 4-semialdehyde. L-Aspartate 4-semialdehyde + Orthophosphate + NADP+ <=> 4-Phospho-L-aspartate + NADPH + H+ (R02291, EC 1.2.1.11). Catalysed by aspartate-semialdehyde dehydrogenase: asd (A9CBEGH2_01280).
3. L-Aspartate 4-semialdehyde <=> (2S,4S)-4-Hydroxy-2,3,4,5-tetrahydrodipicolinate. L-Aspartate 4-semialdehyde + Pyruvate <=> (2S,4S)-4-Hydroxy-2,3,4,5-tetrahydrodipicolinate + H2O (R10147, EC 4.3.3.7). Catalysed by 4-hydroxy-tetrahydrodipicolinate synthase: dapA (A9CBEGH2_08330).
4. (2S,4S)-4-Hydroxy-2,3,4,5-tetrahydrodipicolinate <=> 2,3,4,5-Tetrahydrodipicolinate. Reaction R04198 or R04199. No gene is listed for this step.
5. 2,3,4,5-Tetrahydrodipicolinate <=> LL-2,6-Diaminoheptanedioate. LL-2,6-Diaminoheptanedioate + 2-Oxoglutarate <=> 2,3,4,5-Tetrahydrodipicolinate + L-Glutamate + H2O (R07613, EC 2.6.1.83). Catalysed by LL-diaminopimelate aminotransferase: aspB_2 (A9CBEGH2_14080).
6. LL-2,6-Diaminoheptanedioate <=> meso-2,6-Diaminoheptanedioate (R02735, EC 5.1.1.7). Catalysed by diaminopimelate epimerase: dapF (A9CBEGH2_19590).
7. meso-2,6-Diaminoheptanedioate <=> L-Lysine. Reaction R00451. No gene is listed for this step.

Shikimate pathway, phosphoenolpyruvate + erythrose-4P => chorismate (module M00022, partly present):
1. Phosphoenolpyruvate + D-Erythrose 4-phosphate <=> 2-Dehydro-3-deoxy-D-arabino-heptonate 7-phosphate. Phosphoenolpyruvate + D-Erythrose 4-phosphate + H2O <=> 2-Dehydro-3-deoxy-D-arabino-heptonate 7-phosphate + Orthophosphate (R01826, EC 2.5.1.54). Catalysed by 3-deoxy-7-phosphoheptulonate synthase: A9CBEGH2_07290, A9CBEGH2_20940.
2. 2-Dehydro-3-deoxy-D-arabino-heptonate 7-phosphate <=> 3-Dehydroquinate. 2-Dehydro-3-deoxy-D-arabino-heptonate 7-phosphate <=> 3-Dehydroquinate + Orthophosphate (R03083, EC 4.2.3.4). Catalysed by 3-dehydroquinate synthase: aroB (A9CBEGH2_20960).
3. 3-Dehydroquinate <=> 3-Dehydroshikimate. 3-Dehydroquinate <=> 3-Dehydroshikimate + H2O (R03084, EC 4.2.1.10). Catalysed by 3-dehydroquinate dehydratase I: aroD (A9CBEGH2_07200).
4. 3-Dehydroshikimate <=> Shikimate. Reaction R02413. No gene is listed for this step.
5. Shikimate <=> Shikimate 3-phosphate. Reaction R02412. No gene is listed for this step.
6. Shikimate 3-phosphate <=> 5-O-(1-Carboxyvinyl)-3-phosphoshikimate. Phosphoenolpyruvate + Shikimate 3-phosphate <=> Orthophosphate + 5-O-(1-Carboxyvinyl)-3-phosphoshikimate (R03460, EC 2.5.1.19). Catalysed by 3-phosphoshikimate 1-carboxyvinyltransferase: aroA (A9CBEGH2_20930).
7. 5-O-(1-Carboxyvinyl)-3-phosphoshikimate <=> Chorismate. 5-O-(1-Carboxyvinyl)-3-phosphoshikimate <=> Chorismate + Orthophosphate (R01714, EC 4.2.3.5). Catalysed by chorismate synthase: aroC (A9CBEGH2_20950).

Heme biosynthesis, plants and bacteria, glutamate => heme (module M00121, partly present):
1. L-Glutamate <=> L-Glutamyl-tRNA(Glu). tRNA(Glu) + L-Glutamate + ATP <=> L-Glutamyl-tRNA(Glu) + Diphosphate + AMP (R05578, EC 6.1.1.17, 6.1.1.24). Catalysed by glutamyl-tRNA synthetase: gltX (A9CBEGH2_12910).
2. L-Glutamyl-tRNA(Glu) <=> (S)-4-Amino-5-oxopentanoate. L-Glutamyl-tRNA(Glu) + NADPH + H+ <=> (S)-4-Amino-5-oxopentanoate + tRNA(Glu) + NADP+ (R04109, EC 1.2.1.70). Catalysed by glutamyl-tRNA reductase: hemA (A9CBEGH2_02480).
3. (S)-4-Amino-5-oxopentanoate <=> 5-Aminolevulinate. 5-Aminolevulinate <=> (S)-4-Amino-5-oxopentanoate (R02272, EC 5.4.3.8). Catalysed by glutamate-1-semialdehyde 2,1-aminomutase: hemL (A9CBEGH2_02510).
4. 5-Aminolevulinate <=> Porphobilinogen. 2 5-Aminolevulinate <=> Porphobilinogen + 2 H2O (R00036, EC 4.2.1.24). Catalysed by porphobilinogen synthase: hemB (A9CBEGH2_02500).
5. Porphobilinogen <=> Hydroxymethylbilane. Reaction R00084. No gene is listed for this step.
6. Hydroxymethylbilane <=> Uroporphyrinogen III. Hydroxymethylbilane <=> Uroporphyrinogen III + H2O (R03165, EC 4.2.1.75). Catalysed by uroporphyrinogen III methyltransferase / synthase: A9CBEGH2_02490.
7. Uroporphyrinogen III <=> Coproporphyrinogen III. Reaction R03197. No gene is listed for this step.
8. Coproporphyrinogen III <=> Protoporphyrinogen IX. Reaction R03220 or R06895. No gene is listed for this step.
9. Protoporphyrinogen IX <=> Protoporphyrin. Reaction R03222 or R09489 or R12605. No gene is listed for this step.
10. Protoporphyrin <=> Heme. Reaction R00310. No gene is listed for this step.

Guanine ribonucleotide biosynthesis, IMP => GDP,GTP (module M00050, partly present):
1. IMP <=> Xanthosine 5'-phosphate. IMP + NAD+ + H2O <=> Xanthosine 5'-phosphate + NADH + H+ (R01130, EC 1.1.1.205). Catalysed by IMP dehydrogenase: A9CBEGH2_23840.
2. Xanthosine 5'-phosphate <=> GMP. ATP + Xanthosine 5'-phosphate + Ammonia <=> AMP + Diphosphate + GMP (R01230, EC 6.3.5.2). Catalysed by GMP synthase (glutamine-hydrolysing): guaA (A9CBEGH2_14060). Alternatively: ATP + Xanthosine 5'-phosphate + L-Glutamine + H2O <=> AMP + Diphosphate + GMP + L-Glutamate (R01231, EC 6.3.5.2). Catalysed by GMP synthase (glutamine-hydrolysing): guaA.
3. GMP <=> GDP. ATP + GMP <=> ADP + GDP (R00332, EC 2.7.4.8). Catalysed by guanylate kinase: gmk (A9CBEGH2_03660).
4. GDP <=> GTP. Reaction R00330. No gene is listed for this step.

Deoxyribonucleotide biosynthesis, ADP/GDP/CDP/UDP => dATP/dGTP/dCTP/dUTP (module M00053, partly present):
1. ADP <=> dADP. dADP + Thioredoxin disulfide + H2O <=> Thioredoxin + ADP (R02017, EC 1.17.4.1). Catalysed by ribonucleoside-diphosphate reductase alpha chain: A9CBEGH2_19670; ribonucleoside-diphosphate reductase beta chain: nrdB (A9CBEGH2_19660).
2. dADP <=> dATP. Reaction R01137. No gene is listed for this step.
3. New starting compound: GDP <=> dGDP. dGDP + Thioredoxin disulfide + H2O <=> GDP + Thioredoxin (R02019, EC 1.17.4.1). Catalysed by ribonucleoside-diphosphate reductase alpha chain: A9CBEGH2_19670; ribonucleoside-diphosphate reductase beta chain: nrdB.
4. dGDP <=> dGTP. Reaction R01857. No gene is listed for this step.
5. New starting compound: CDP <=> dCDP. dCDP + Thioredoxin disulfide + H2O <=> Thioredoxin + CDP (R02024, EC 1.17.4.1). Catalysed by ribonucleoside-diphosphate reductase alpha chain: A9CBEGH2_19670; ribonucleoside-diphosphate reductase beta chain: nrdB.
6. dCDP <=> dCTP. Reaction R02326. No gene is listed for this step.
7. New starting compound: UDP <=> dUDP. dUDP + Thioredoxin disulfide + H2O <=> Thioredoxin + UDP (R02018, EC 1.17.4.1). Catalysed by ribonucleoside-diphosphate reductase alpha chain: A9CBEGH2_19670; ribonucleoside-diphosphate reductase beta chain: nrdB.
8. dUDP <=> dUTP. Reaction R02331. No gene is listed for this step.

Adenine ribonucleotide degradation, AMP => Urate (module M00958, partly present):
1. AMP <=> IMP. Reaction R00181. No gene is listed for this step.
2. IMP <=> Inosine. IMP + H2O <=> Inosine + Orthophosphate (R01126, EC 3.1.3.5). Catalysed by 5'-nucleotidase: A9CBEGH2_06720.
3. From the substrate of step 1: AMP <=> Adenosine. AMP + H2O <=> Adenosine + Orthophosphate (R00183, EC 3.1.3.5). Catalysed by 5'-nucleotidase: A9CBEGH2_06720.
4. Adenosine <=> Inosine. Adenosine + H2O <=> Inosine + Ammonia (R01560, EC 3.5.4.4). Catalysed by purine-nucleoside/S-methyl-5'-thioadenosine phosphorylase / adenosine deaminase: ylmD (A9CBEGH2_01740).
5. Inosine <=> Hypoxanthine. Inosine + Orthophosphate <=> Hypoxanthine + alpha-D-Ribose 1-phosphate (R01863, EC 2.4.2.1). Catalysed by purine-nucleoside phosphorylase: pupG (A9CBEGH2_23530); purine-nucleoside phosphorylase: A9CBEGH2_23620; purine-nucleoside/S-methyl-5'-thioadenosine phosphorylase / adenosine deaminase: ylmD.
6. Hypoxanthine <=> Xanthine. Reaction R01768 or R01769. No gene is listed for this step.
7. Xanthine <=> Urate. Reaction R02103 or R02107. No gene is listed for this step.

C10-C20 isoprenoid biosynthesis, bacteria (module M00364, partly present):
1. Dimethylallyl diphosphate + Isopentenyl diphosphate <=> Geranyl diphosphate. Dimethylallyl diphosphate + Isopentenyl diphosphate <=> Diphosphate + Geranyl diphosphate (R01658, EC 2.5.1.1). Catalysed by geranylgeranyl diphosphate synthase, type II: ispA (A9CBEGH2_06680).
2. Geranyl diphosphate + Isopentenyl diphosphate <=> trans,trans-Farnesyl diphosphate. Geranyl diphosphate + Isopentenyl diphosphate <=> Diphosphate + trans,trans-Farnesyl diphosphate (R02003, EC 2.5.1.10). Catalysed by geranylgeranyl diphosphate synthase, type II: ispA.
3. trans,trans-Farnesyl diphosphate + Isopentenyl diphosphate <=> Geranylgeranyl diphosphate. trans,trans-Farnesyl diphosphate + Isopentenyl diphosphate <=> Diphosphate + Geranylgeranyl diphosphate (R02061, EC 2.5.1.29). Catalysed by geranylgeranyl diphosphate synthase, type II: ispA.

Adenine ribonucleotide biosynthesis, IMP => ADP,ATP (module M00049, partly present):
1. IMP <=> N6-(1,2-Dicarboxyethyl)-AMP. GTP + IMP + L-Aspartate <=> GDP + Orthophosphate + N6-(1,2-Dicarboxyethyl)-AMP (R01135, EC 6.3.4.4). Catalysed by adenylosuccinate synthase: purA (A9CBEGH2_06550).
2. N6-(1,2-Dicarboxyethyl)-AMP <=> AMP. N6-(1,2-Dicarboxyethyl)-AMP <=> Fumarate + AMP (R01083, EC 4.3.2.2). Catalysed by adenylosuccinate lyase: A9CBEGH2_06520.
3. AMP <=> ADP. ATP + AMP <=> 2 ADP (R00127, EC 2.7.4.3). Catalysed by adenylate kinase: adk (A9CBEGH2_22760).
4. ADP <=> ATP. Reaction R00331. No gene is listed for this step.

Cysteine biosynthesis, methionine => cysteine (module M00609, partly present):
1. L-Methionine <=> S-Adenosyl-L-methionine. Orthophosphate + Diphosphate + S-Adenosyl-L-methionine <=> ATP + L-Methionine + H2O (R00177, EC 2.5.1.6). Catalysed by S-adenosylmethionine synthetase: A9CBEGH2_04770, metK (A9CBEGH2_18600).
2. S-Adenosyl-L-methionine <=> S-Adenosyl-L-homocysteine. Reaction R10404. No gene is listed for this step.
3. S-Adenosyl-L-homocysteine <=> S-Ribosyl-L-homocysteine. S-Adenosyl-L-homocysteine + H2O <=> S-Ribosyl-L-homocysteine + Adenine (R00194, EC 3.2.2.9). Catalysed by adenosylhomocysteine nucleosidase: mtnN (A9CBEGH2_09270).
4. S-Ribosyl-L-homocysteine <=> L-Homocysteine. S-Ribosyl-L-homocysteine <=> (S)-4,5-Dihydroxypentane-2,3-dione + L-Homocysteine (R01291, EC 4.4.1.21). Catalysed by S-ribosylhomocysteine lyase: luxS (A9CBEGH2_17120).
